One subsystem of Lactobacillus paracasei NRIC 0644 (Tjmoutinho/Lactobacillus), a genome-scale metabolic model of Lacticaseibacillus paracasei NRIC 0644: 4 reactions and 5 genes.
The model file names no subsystems; reactions are grouped by the subsystem or pathway that their identifiers have in BiGG, VMH, KEGG or MetaCyc, so a group may be only a fragment of its pathway.

1. 1D-myo-Inositol 1-phosphate phosphohydrolase, EC 3.1.3.25
   H2O + Inositol 1-phosphate → Phosphate + L-Inositol  (cytosol)
   Genes: 1435038_._3_._peg_._2752 or 1435038_._3_._peg_._451

2. ATP:1D-myo-inositol-1,3,4,6-tetrakisphosphate 5-phosphotransferase, EC 2.7.1.140
   ATP + Inositol 1,3,4,6-tetrakisphosphate ⇌ ADP + Inositol 1,3,4,5,6-pentakisphosphate  (cytosol)
   Genes: 1435038_._3_._peg_._1177 or 1435038_._3_._peg_._1961

3. 1D-myo-Inositol 4-phosphate phosphohydrolase, EC 3.1.3.25
   H2O + Inositol 4-phosphate → Phosphate + L-Inositol  (cytosol)
   Genes: 1435038_._3_._peg_._2752 or 1435038_._3_._peg_._451

4. 2,4,6/3,5-Pentahydroxycyclohexanone hydro-lyase, EC 4.2.1.44
   2-Inosose → H2O + DKDI  (cytosol)
   Genes: 1435038_._3_._peg_._207

Genes: 1435038_._3_._peg_._2752, 1435038_._3_._peg_._451, 1435038_._3_._peg_._1177, 1435038_._3_._peg_._1961, 1435038_._3_._peg_._207

Subsystem: Inositol phosphate metabolism